One subsystem of AGORA2 Escherichia coli KTE98, a genome-scale metabolic model of Escherichia coli KTE98, version 2.01: 5 reactions and 2 genes.

1. GD1b synthase
   CMP-N-acetyl-beta-neuraminate(2-) + ganglioside GM1 <=> CMP + GD1b + H+  (cytosol)
   Genes: A1WI_RS01010

2. GD2 synthase
   N-Acetyl-D-galactosaminyl-1,4-beta-N-acetylneuraminyl-2,3-alpha-D- galactosyl-1,4-beta-D-glucosylceramide + CMP-N-acetyl-beta-neuraminate(2-) <=> CMP + GD2 + H+  (cytosol)
   Genes: A1WI_RS01010

3. GQ1 synthase
   CMP-N-acetyl-beta-neuraminate(2-) + GT1a <=> CMP + GQ1 + H+  (cytosol)
   Genes: A1WI_RS01010

4. GT1b synthase
   CMP-N-acetyl-beta-neuraminate(2-) + N-acetylneuraminosyl-D-galactosyl-N-acetyl-D-galactosaminyl-(N-acetylneuraminosyl)-D-galactosyl-D-glucosylceramide dianion <=> CMP + GT1b + H+  (cytosol)
   Genes: A1WI_RS01010

5. Sialidase, Cytosol (Neu2)
   GT1b + H2O => N-acetylneuraminate + GD1b  (cytosol)
   Genes: WP_000871499.1

Subsystem: O-glycan degradation